AGORA2 Bifidobacterium longum NCC2705: Aminosugar metabolism
Organism: Bifidobacterium longum NCC2705
13 reactions and 10 genes.

1. N-Acetylglucosamine-6-Phosphate Deacetylase (AGDC), EC 3.5.1.25
   N-acetyl-D-glucosamine 6-phosphate(2-) + Water -> Acetate + D-Glucosamine 6-phosphate  (cytosol)
   Genes: 206672.9.peg.202

2. Glucosamine-6-Phosphate Deaminase (G6PDA), EC 3.5.99.6
   D-Glucosamine 6-phosphate + Water -> D-Fructose 6-phosphate + Ammonium  (cytosol)
   Genes: 206672.9.peg.201

3. Glutamine-Fructose-6-Phosphate Transaminase (GF6PTA), EC 2.6.1.16
   D-Fructose 6-phosphate + L-glutamine -> D-Glucosamine 6-phosphate + L-glutamate  (cytosol)
   Genes: 206672.9.887.peg

4. Hexosaminidase (AHEXASE3), EC 3.2.1.52
   N,N-diacetylchitobiose + Water <-> 2 N-acetyl-D-glucosamine  (cytosol)
   Genes: 206672.9.peg.735

5. N-Acetylglucosamine 2-Epimerase (ACGAM2E), EC 5.1.3.8
   N-acetyl-D-glucosamine <-> N-acetyl-D-mannosamine  (cytosol)
   Genes: 206672.9.peg.194

6. hexokinase (D-galactosamine:ATP) (HEX11)
   ATP + D-Galactosamine -> ADP + D-galactosamine-6-phosphate  (cytosol)

7. Galactosamine-6-phosphate deaminase (GALAM6PDA)
   D-galactosamine-6-phosphate + Water -> Ammonium + D-Tagatose 6-phosphate  (cytosol)

8. UDP-N-Acetylglucosamine Diphosphorylase (UAGDP), EC 2.7.7.23
   N-Acetyl-D-glucosamine 1-phosphate + proton + UTP -> Diphosphate + UDP-N-acetyl-alpha-D-glucosamine(2-)  (cytosol)
   Genes: 206672.9.668_5_4.peg

9. UDP-N-acetylglucosamine 2-epimerase (UAG2E), EC 5.1.3.14
   UDP-N-acetyl-alpha-D-glucosamine(2-) <-> UDP-N-acetyl-D-mannosamine  (cytosol)

10. beta-1,4-N-acetylmannosaminyltransferase (UACMAMAT), EC 2.4.1.187
   UDP-N-acetyl-D-mannosamine + Undecaprenyl diphospho N-acetyl-glucosamine <-> N-Acetyl-beta-D-mannosaminyl-1,4-N-acetyl-D- glucosaminyldiphosphoundecaprenol + proton + UDP  (cytosol)

11. UDP-N-Acetylglucosamine 4-Epimerase (UAG4E), EC 5.1.3.7
   UDP-N-acetyl-alpha-D-glucosamine(2-) <-> UDP-N-acetyl-D-galactosamine(2-)  (cytosol)
   Genes: 206672.9.peg.1699 or 206672.9.peg.1726

12. UDP-N-acetylglucosamine 1-carboxyvinyltransferase (EC 2.5.1.7) (UAGCVT_r)
   Phosphoenolpyruvate + UDP-N-acetyl-alpha-D-glucosamine(2-) <-> hydrogenphosphate + UDP-N-acetyl-3-O-(1-carboxyvinyl)-D-glucosamine  (cytosol)
   Genes: 206672.9.peg.1554

13. UDPgalactopyranose mutase (UDPGALM), EC 5.4.99.9
   UDP-D-galactose(2-) -> UDP-D-galacto-1,4-furanose  (cytosol)
   Genes: 206672.9.peg.1529